Porphyrin and chlorophyll metabolism in Streptomyces noursei
Subsystem of KBase model GCF_000695235.1, a genome-scale metabolic model of Streptomyces noursei. It holds 35 reactions and 27 genes.
The model file names no subsystems; reactions are grouped by the subsystem or pathway that their identifiers have in BiGG, VMH, KEGG or MetaCyc, so a group may be only a fragment of its pathway.

1. Uroporphyrinogen I carboxy-lyase, EC 4.1.1.37
   4 H+ + UroporphyrinogenI <-> 4 CO2 + CoproporphyrinogenI  (cytosol)
   Genes: DC74_RS29790

2. S-Adenosyl-L-methionine:precorrin-4 C20-methyltransferase, EC 2.1.1.130
   S-Adenosyl-L-methionine + Precorrin 2 <-> S-Adenosyl-homocysteine + H+ + Precorrin 3A  (cytosol)
   Genes: DC74_RS20160

3. cobalt-precorrin-4 methyltransferase, EC 2.1.1.133
   S-Adenosyl-L-methionine + Cobalt-precorrin 4 <-> S-Adenosyl-homocysteine + H+ + Cobalt-precorrin 5  (cytosol)
   Genes: DC74_RS20180

4. S-adenosyl-L-methionine:precorrin-4 C11 methyltransferase, EC 2.1.1.133
   S-Adenosyl-L-methionine + Precorrin 4 <-> S-Adenosyl-homocysteine + H+ + Precorrin 5  (cytosol)
   Genes: DC74_RS20180

5. S-Adenosyl-L-methionine:precorrin-3B C17-methyltransferase, EC 2.1.1.131
   S-Adenosyl-L-methionine + Precorrin 3B <-> S-Adenosyl-homocysteine + 2 H+ + Precorrin 4  (cytosol)
   Genes: DC74_RS20160

6. precorrin-3B C17-methyltransferase, EC 2.1.1.131
   S-Adenosyl-L-methionine + Cobalt-precorrin 3 <-> S-Adenosyl-homocysteine + Cobalt-precorrin 4  (cytosol)
   Genes: DC74_RS20160

7. ATP:cob(I)yrinic acid-a,c-diamide Cobeta-adenosyltransferase, EC 2.5.1.17
   ATP + H+ + Cob(I)yrinate diamide <-> Triphosphate + Adenosyl cobyrinate diamide  (cytosol)
   Genes: DC74_RS11525

8. ATP:cobinamide Cobeta-adenosyltransferase, EC 2.5.1.17
   ATP + H+ + Cobinamide <-> Triphosphate + Adenosyl cobinamide  (cytosol)
   Genes: DC74_RS11525

9. Adenosyl cobinamide kinase, EC 2.7.1.156
   ATP + Adenosyl cobinamide <-> ADP + H+ + Adenosyl cobinamide phosphate  (cytosol)
   Genes: DC74_RS13020

10. adenosylcobyric acid:(R)-1-aminopropan-2-yl phosphate ligase, EC 6.3.1.10
   ATP + (R)-1-Aminopropan-2-yl phosphate + Adenosylcobyric acid <-> ADP + Phosphate + H+ + Adenosyl cobinamide phosphate  (cytosol)
   Genes: DC74_RS11510

11. Adenosyl cobinamide phosphate guanyltransferase, EC 2.7.7.62
   GTP + Adenosyl cobinamide phosphate <-> PPi + H+ + Adenosylcobinamide-GDP  (cytosol)
   Genes: DC74_RS13020

12. Adenosylcobalamin 5'-phosphate synthase, EC 2.7.8.26
   alpha-Ribazole + Adenosylcobinamide-GDP <-> H+ + GMP + Calomide  (cytosol)
   Genes: DC74_RS13040

13. rxn04413, EC 2.7.1.156
   GTP + Adenosyl cobinamide <-> GDP + H+ + Adenosyl cobinamide phosphate  (cytosol)
   Genes: DC74_RS13020

14. adenosylcobinamide amidohydrolase, EC 3.5.1.90
   1-Aminopropan-2-ol + Adenosylcobyric acid <-> H2O + Adenosyl cobinamide  (cytosol)
   Genes: DC74_RS32720

15. adenosylcobyric acid:(R)-1-aminopropan-2-ol ligase (ADP-forming), EC 6.3.1.10
   ATP + 1-Aminopropan-2-ol + Adenosylcobyric acid <-> ADP + Phosphate + H+ + Adenosyl cobinamide  (cytosol)
   Genes: DC74_RS11510

16. adenosylcobyric acid synthase (glutamine-hydrolysing), EC 6.3.5.10
   4 H2O + 4 ATP + 4 L-Glutamine + Adenosyl cobyrinate diamide <-> 4 ADP + 4 Phosphate + 4 L-Glutamate + 4 H+ + Adenosylcobyric acid  (cytosol)
   Genes: DC74_RS11515

17. L-Glutamate:tRNA(Glu) ligase (AMP-forming), EC 6.1.1.17, 6.1.1.24
   ATP + L-Glutamate + tRNA-Glu -> PPi + AMP + H+ + L-Glutamyl-tRNA-Glu  (cytosol)
   Genes: DC74_RS27865

18. L-glutamate-semialdehyde: NADP+ oxidoreductase(L-glutamyl-tRNA(Glu)-forming), EC 1.2.1.70
   NADPH + H+ + L-Glutamyl-tRNA-Glu <-> NADP + L-Glutamate1-semialdehyde + tRNA-Glu  (cytosol)
   Genes: DC74_RS19445

19. (S)-4-Amino-5-oxopentanoate 4,5-aminomutase, EC 5.4.3.8
   5-Aminolevulinate <-> L-Glutamate1-semialdehyde  (cytosol)
   Genes: DC74_RS19325 and DC74_RS05530

20. 5-aminolevulinate hydro-lyase (adding 5-aminolevulinate and cyclizing; porphobilinogen-forming), EC 4.2.1.24
   2 5-Aminolevulinate -> 2 H2O + H+ + Porphobilinogen  (cytosol)
   Genes: DC74_RS19430

21. porphobilinogen:(4-[2-carboxyethyl]-3-[carboxymethyl]pyrrol-2-yl)methyltransferase (hydrolysing), EC 2.5.1.61, 4.3.1.8
   H2O + 4 Porphobilinogen -> 4 NH3 + Hydroxymethylbilane  (cytosol)
   Genes: DC74_RS19440 and DC74_RS04355

22. Hydroxymethylbilane hydro-lyase(cyclizing), EC 4.2.1.75
   Hydroxymethylbilane <-> H2O + UroporphyrinogenIII  (cytosol)
   Genes: DC74_RS19435

23. Uroporphyrinogen-III carboxy-lyase, EC 4.1.1.37
   4 H+ + UroporphyrinogenIII <-> 4 CO2 + CoproporphyrinogenIII  (cytosol)
   Genes: DC74_RS29790

24. Coproporphyrinogen:oxygen oxidoreductase(decarboxylating), EC 1.3.3.3
   O2 + 2 H+ + CoproporphyrinogenIII -> 2 H2O + 2 CO2 + ProtoporphyrinogenIX  (cytosol)

25. Protoporphyrinogen-IX:oxygen oxidoreductase, EC 1.3.3.4
   3 O2 + 2 ProtoporphyrinogenIX <-> 6 H2O + 2 Protoporphyrin  (cytosol)
   Genes: DC74_RS29815 and DC74_RS38385

26. protoheme ferro-lyase (protoporphyrin-forming), EC 4.99.1.1
   Protoporphyrin + Fe2+ <-> Heme + 2 H+  (cytosol)
   Genes: DC74_RS29130

27. protoheme IX farnesyltransferase, EC 2.5.1.-
   H2O + Heme + Farnesyldiphosphate <-> PPi + H+ + hemeO  (cytosol)
   Genes: DC74_RS11770

28. precorrin-8X methylmutase, EC 5.4.1.2, 5.4.99.60
   2 H+ + Cobalt-precorrin 8 <-> Cobyrinate  (cytosol)
   Genes: DC74_RS20155

29. Fe(II):oxygen oxidoreductase, EC 1.16.3.1
   O2 + 4 H+ + 4 Fe2+ <-> 2 H2O + 4 fe3  (cytosol)
   Genes: DC74_RS04935 and DC74_RS28690

30. Nicotinate-nucleotide:dimethylbenzimidazole phospho-D-ribosyltransferase, EC 2.4.2.21
   Nicotinate ribonucleotide + Dimethylbenzimidazole <-> H+ + Niacin + alpha-Ribazole 5'-phosphate  (cytosol)
   Genes: DC74_RS13030

31. alpha-ribazole 5-phosphate phosphatase, EC 3.1.3.73
   H2O + alpha-Ribazole 5'-phosphate -> Phosphate + alpha-Ribazole  (cytosol)
   Genes: DC74_RS33835

32. Precorrin 8X 11,12-methylmutase, EC 5.4.1.2, 5.4.99.61
   3 H+ + Precorrin 8 <-> Hydrogenobyrinate  (cytosol)
   Genes: DC74_RS20155

33. S-Adenosyl-L-methionine:uroporphyrin-III C-methyltransferase, EC 1.3.1.76
   NAD + Precorrin 2 -> NADH + 2 H+ + Sirohydrochlorin  (cytosol)

34. sirohydrochlorin cobalt-lyase, EC 4.99.1.3
   Co2+ + Sirohydrochlorin <-> 2 H+ + Cobalt-precorrin 2  (cytosol)
   Genes: DC74_RS11535

35. S-Adenosyl-L-methionine:uroporphyrin-III C-methyltransferase, EC 4.99.1.4
   Sirohydrochlorin + Fe2+ -> 2 H+ + Siroheme  (cytosol)

Genes: DC74_RS29790, DC74_RS20180, DC74_RS11510, DC74_RS20160, DC74_RS19440, DC74_RS04355, DC74_RS19435, DC74_RS11525, DC74_RS27865, DC74_RS19430, DC74_RS13020, DC74_RS19325, DC74_RS05530, DC74_RS11515, DC74_RS20155, DC74_RS11770, DC74_RS11535, DC74_RS33835, DC74_RS13040, DC74_RS29815, DC74_RS38385, DC74_RS32720, DC74_RS04935, DC74_RS28690, DC74_RS13030, DC74_RS19445, DC74_RS29130